Pentose phosphate pathway in Lacticaseibacillus rhamnosus ATCC 8530
Subsystem of Lactobacillus rhamnosus ATCC 8530 (Tjmoutinho/Lactobacillus), a genome-scale metabolic model of Lacticaseibacillus rhamnosus ATCC 8530. It holds 18 reactions and 24 genes.
The model file names no subsystems; reactions are grouped by the subsystem or pathway that their identifiers have in BiGG, VMH, KEGG or MetaCyc, so a group may be only a fragment of its pathway.

- NAD + beta-D-Glucose <-> NADH + H+ + Gluconolactone in the cytosol. beta-D-Glucose:NAD+ 1-oxoreductase (EC 1.1.1.118, 1.1.1.47), encoded by 1088720_._3_._peg_._2106 or 1088720_._3_._peg_._2106.
- NADP + beta-D-Glucose <-> NADPH + H+ + Gluconolactone in the cytosol. beta-D-Glucose:NADP+ 1-oxoreductase (EC 1.1.1.119, 1.1.1.47), encoded by 1088720_._3_._peg_._2106 or 1088720_._3_._peg_._2106.
- ATP + D-Ribose <-> ADP + H+ + ribose-5-phosphate in the cytosol. ATP:D-ribose 5-phosphotransferase (EC 2.7.1.15), encoded by 1088720_._3_._peg_._368.
- ATP + ribose-5-phosphate <-> AMP + H+ + PRPP in the cytosol. ATP:D-ribose-5-phosphate diphosphotransferase (EC 2.7.6.1), encoded by 1088720_._3_._peg_._2572 or 1088720_._3_._peg_._2884.
- Ribose 1-phosphate <-> ribose-5-phosphate in the cytosol. D-Ribose 1,5-phosphomutase (EC 5.4.2.2, 5.4.2.7), encoded by (1088720_._3_._peg_._2274 or 1088720_._3_._peg_._307) or 1088720_._3_._peg_._926.
- ATP + 2-keto-3-deoxygluconate <-> ADP + H+ + 2-Keto-3-deoxy-6-phosphogluconate in the cytosol. ATP:2-dehydro-3-deoxy-D-gluconate 6-phosphotransferase (EC 2.7.1.178, 2.7.1.45), encoded by 1088720_._3_._peg_._360 or 1088720_._3_._peg_._660.
- 2-Keto-3-deoxy-6-phosphogluconate <-> Pyruvate + Glyceraldehyde3-phosphate in the cytosol. 2-dehydro-3-deoxy-D-gluconate-6-phosphate D-glyceraldehyde-3-phosphate-lyase (EC 4.1.2.-, 4.1.2.14), encoded by (1088720_._3_._peg_._2702 or 1088720_._3_._peg_._2703 or 1088720_._3_._peg_._45 or 1088720_._3_._peg_._53) and (1088720_._3_._peg_._2702 or 1088720_._3_._peg_._45).
- Glyceraldehyde3-phosphate + Sedoheptulose7-phosphate <-> D-fructose-6-phosphate + D-Erythrose4-phosphate in the cytosol. sedoheptulose-7-phosphate:D-glyceraldehyde-3-phosphate glyceronetransferase (EC 2.2.1.2), encoded by 1088720_._3_._peg_._2729.
- deoxyribose-5-phosphate <-> Acetaldehyde + Glyceraldehyde3-phosphate in the cytosol. 2-deoxy-D-ribose-5-phosphate acetaldehyde-lyase (D-glyceraldehyde-3-phosphate-forming) (EC 4.1.2.4), encoded by 1088720_._3_._peg_._306.
- ATP + Glycerate <-> ADP + H+ + 2-Phospho-D-glycerate in the cytosol. ATP:(R)-glycerate 2-phosphotransferase (EC 2.7.1.-, 2.7.1.165, 2.7.1.31), encoded by 1088720_._3_._peg_._578.
- deoxyribose-1-phosphate <-> deoxyribose-5-phosphate in the cytosol. 2-Deoxy-D-ribose 1-phosphate 1,5-phosphomutase (EC 5.4.2.7), encoded by 1088720_._3_._peg_._2274 or 1088720_._3_._peg_._307.
- ADP + H+ + deoxyribose-5-phosphate <-> ATP + Thyminose in the cytosol. Deoxyribokinase (EC 2.7.1.15), encoded by 1088720_._3_._peg_._368.
- ATP + GLCN <-> ADP + H+ + 6-Phospho-D-gluconate in the cytosol. ATP:D-Gluconate 6-phosphotransferase (EC 2.7.1.12), encoded by 1088720_._3_._peg_._273 or 1088720_._3_._peg_._273.
- NADP + 6-Phospho-D-gluconate -> NADPH + CO2 + D-Ribulose5-phosphate in the cytosol. 6-Phospho-D-gluconate:NADP+ 2-oxidoreductase (decarboxylating) (EC 1.1.1.351, 1.1.1.44), encoded by 1088720_._3_._peg_._1638 or 1088720_._3_._peg_._272.
- D-Ribulose5-phosphate <-> D-Xylulose5-phosphate in the cytosol. D-Ribulose-5-phosphate 3-epimerase (EC 5.1.3.1), encoded by 1088720_._3_._peg_._1576 or 1088720_._3_._peg_._101.
- Phosphate + D-Xylulose5-phosphate -> H2O + Glyceraldehyde3-phosphate + Acetylphosphate in the cytosol. D-Xylulose 5-phosphate D-glyceraldehyde-3-phosphate-lyase (adding phosphate; acetyl-phosphate-forming) (EC 4.1.2.22, 4.1.2.9), encoded by 1088720_._3_._peg_._199.
- NADP + beta-D-Glucose 6-phosphate <-> NADPH + H+ + 6-phospho-D-glucono-1-5-lactone in the cytosol. beta-D-Glucose-6-phosphate:NADP+ 1-oxoreductase (EC 1.1.1.49), encoded by 1088720_._3_._peg_._741.
- H2O + 6-phospho-D-glucono-1-5-lactone -> H+ + 6-Phospho-D-gluconate in the cytosol. 6-Phospho-D-glucono-1,5-lactone lactonohydrolase (EC 3.1.1.31), encoded by 1088720_._3_._peg_._839.

Genes: 1088720_._3_._peg_._2106, 1088720_._3_._peg_._2702, 1088720_._3_._peg_._2703, 1088720_._3_._peg_._45, 1088720_._3_._peg_._53, 1088720_._3_._peg_._368, 1088720_._3_._peg_._360, 1088720_._3_._peg_._660, 1088720_._3_._peg_._1576, 1088720_._3_._peg_._101, 1088720_._3_._peg_._578, 1088720_._3_._peg_._839, 1088720_._3_._peg_._2729, 1088720_._3_._peg_._2274, 1088720_._3_._peg_._307, 1088720_._3_._peg_._306, 1088720_._3_._peg_._2572, 1088720_._3_._peg_._2884, 1088720_._3_._peg_._1638, 1088720_._3_._peg_._272, 1088720_._3_._peg_._199, 1088720_._3_._peg_._273, 1088720_._3_._peg_._741, 1088720_._3_._peg_._926